# Amino sugar and nucleotide sugar metabolism - Lacticaseibacillus rhamnosus ATCC 8530
KEGG pathway lra00520
Organism: Lacticaseibacillus rhamnosus ATCC 8530 (Prokaryotes > Bacteria > Bacilli > Lacticaseibacillus)
Derived from the reference map by orthology, which does not show that the pathway is active here.
Class: Metabolism > Glycan biosynthesis and metabolism

[UDP-MurNAc biosynthesis, Fru-6P => UDP-MurNAc (module M00995, complete in this genome)]
(1) D-Fructose 6-phosphate => D-Glucosamine 6-phosphate. L-Glutamine + D-Fructose 6-phosphate <=> L-Glutamate + D-Glucosamine 6-phosphate (R00768, EC 2.6.1.16). Catalysed by glutamine---fructose-6-phosphate transaminase (isomerizing): glmS (LRHK_1021).
(2) D-Glucosamine 6-phosphate <=> alpha-D-Glucosamine 1-phosphate. alpha-D-Glucosamine 1-phosphate <=> D-Glucosamine 6-phosphate (R02060, EC 5.4.2.10). Catalysed by phosphoglucosamine mutase: glmM (LRHK_1020).
(3) alpha-D-Glucosamine 1-phosphate => N-Acetyl-alpha-D-glucosamine 1-phosphate. Acetyl-CoA + alpha-D-Glucosamine 1-phosphate <=> CoA + N-Acetyl-alpha-D-glucosamine 1-phosphate (R05332, EC 2.3.1.157). Catalysed by bifunctional UDP-N-acetylglucosamine pyrophosphorylase / glucosamine-1-phosphate N-acetyltransferase: glmU (LRHK_2674).
(4) N-Acetyl-alpha-D-glucosamine 1-phosphate => UDP-N-acetyl-alpha-D-glucosamine. UTP + N-Acetyl-alpha-D-glucosamine 1-phosphate <=> Diphosphate + UDP-N-acetyl-alpha-D-glucosamine (R00416, EC 2.7.7.23). Catalysed by bifunctional UDP-N-acetylglucosamine pyrophosphorylase / glucosamine-1-phosphate N-acetyltransferase: glmU.
(5) UDP-N-acetyl-alpha-D-glucosamine => UDP-N-acetyl-3-(1-carboxyvinyl)-D-glucosamine. Phosphoenolpyruvate + UDP-N-acetyl-alpha-D-glucosamine <=> UDP-N-acetyl-3-(1-carboxyvinyl)-D-glucosamine + Orthophosphate (R00660, EC 2.5.1.7). Catalysed by UDP-N-acetylglucosamine 1-carboxyvinyltransferase: murA (LRHK_2654).
(6) UDP-N-acetyl-3-(1-carboxyvinyl)-D-glucosamine => UDP-N-acetylmuramate. UDP-N-acetylmuramate + NAD+ <=> UDP-N-acetyl-3-(1-carboxyvinyl)-D-glucosamine + NADH + H+ (R03191, EC 1.3.1.98). Catalysed by UDP-N-acetylmuramate dehydrogenase: murB (LRHK_1004). Alternatively: UDP-N-acetylmuramate + NADP+ <=> UDP-N-acetyl-3-(1-carboxyvinyl)-D-glucosamine + NADPH + H+ (R03192, EC 1.3.1.98). Catalysed by UDP-N-acetylmuramate dehydrogenase: murB.

[UDP-Glc biosynthesis, Glc => UDP-Glc (module M00549, complete in this genome)]
(1) alpha-D-Glucose => alpha-D-Glucose 6-phosphate. ATP + alpha-D-Glucose <=> ADP + alpha-D-Glucose 6-phosphate (R01786, EC 2.7.1.2). Catalysed by glucokinase: glcK (LRHK_1675).
(2) alpha-D-Glucose 6-phosphate <=> D-Glucose 1-phosphate. D-Glucose 1-phosphate <=> alpha-D-Glucose 6-phosphate (R00959, EC 5.4.2.2). Catalysed by phosphoglucomutase: LRHK_948.
(3) D-Glucose 1-phosphate <=> UDP-glucose. UTP + D-Glucose 1-phosphate <=> Diphosphate + UDP-glucose (R00289, EC 2.7.7.9). Catalysed by UTP--glucose-1-phosphate uridylyltransferase: galU (LRHK_1097).

[UDP-Gal biosynthesis, Gal => UDP-Gal (module M00554, complete in this genome)]
(1) alpha-D-Galactose => alpha-D-Galactose 1-phosphate. ATP + alpha-D-Galactose <=> ADP + alpha-D-Galactose 1-phosphate (R01092, EC 2.7.1.6). Catalysed by galactokinase: galK (LRHK_643).
(2) alpha-D-Galactose 1-phosphate <=> UDP-alpha-D-galactose. UDP-glucose + alpha-D-Galactose 1-phosphate <=> D-Glucose 1-phosphate + UDP-alpha-D-galactose (R00955, EC 2.7.7.12). Catalysed by UDPglucose--hexose-1-phosphate uridylyltransferase: galT (LRHK_645).

[UDP-Galf biosynthesis, UDP-Glc => UDP-Galf (module M01004, complete in this genome)]
(1) UDP-glucose <=> UDP-alpha-D-galactose (R00291, EC 5.1.3.2). Catalysed by UDP-glucose 4-epimerase: LRHK_2001, galE (LRHK_644).
(2) UDP-alpha-D-galactose <=> UDP-alpha-D-galactofuranose (R00505, EC 5.4.99.9). Catalysed by UDP-galactopyranose mutase: glf (LRHK_2033).

[Further reactions]
  D-Fructose 6-phosphate <=> D-Mannose 6-phosphate. D-Mannose 6-phosphate <=> D-Fructose 6-phosphate (R00772, EC 5.3.1.8). Catalysed by mannose-6-phosphate isomerase: manA (LRHK_333).
  D-Glucosamine 6-phosphate => D-Fructose 6-phosphate. D-Glucosamine 6-phosphate + H2O <=> D-Fructose 6-phosphate + Ammonia (R00765, EC 3.5.99.6). Catalysed by glucosamine-6-phosphate deaminase: nagB (LRHK_2996).
  UDP-N-acetyl-alpha-D-glucosamine <=> UDP-N-acetyl-D-mannosamine (R00420, EC 5.1.3.14). Catalysed by UDP-N-acetylglucosamine 2-epimerase (non-hydrolysing): LRHK_1996.
  N-Acetyl-D-glucosamine 6-phosphate => D-Glucosamine 6-phosphate. N-Acetyl-D-glucosamine 6-phosphate + H2O <=> D-Glucosamine 6-phosphate + Acetate (R02059, EC 3.5.1.25). Catalysed by N-acetylglucosamine-6-phosphate deacetylase: nagA (LRHK_1838), nagA (LRHK_336).
  N-Acetyl-D-glucosamine => N-Acetyl-D-glucosamine 6-phosphate. Protein N(pi)-phospho-L-histidine + N-Acetyl-D-glucosamine <=> Protein histidine + N-Acetyl-D-glucosamine 6-phosphate (R05199, EC 2.7.1.193). Catalysed by sugar PTS system EIIA component: ptbA (LRHK_2817), ptbA (LRHK_455).
  N-Acetylmuramic acid 6-phosphate <=> N-Acetyl-D-glucosamine 6-phosphate. (R)-Lactate + N-Acetyl-D-glucosamine 6-phosphate <=> N-Acetylmuramic acid 6-phosphate + H2O (R08555, EC 4.2.1.126). Catalysed by N-acetylmuramic acid 6-phosphate etherase: murQ (LRHK_130), murQ (LRHK_2879).
  N-Acetylmuramate => N-Acetylmuramic acid 6-phosphate. N-Acetylmuramate + Protein N(pi)-phospho-L-histidine <=> N-Acetylmuramic acid 6-phosphate + Protein histidine (R08559, EC 2.7.1.192). Catalysed by sugar PTS system EIIA component: ptbA.
  alpha-D-Glucose 6-phosphate <=> beta-D-Fructose 6-phosphate (R02740, EC 5.3.1.9). Catalysed by glucose-6-phosphate isomerase: LRHK_1129.
  alpha-D-Glucose 6-phosphate <=> D-Fructose 6-phosphate (R13199, EC 5.3.1.9). Catalysed by glucose-6-phosphate isomerase: LRHK_1129.
  D-Glucose 1-phosphate <=> ADP-glucose. ATP + D-Glucose 1-phosphate <=> Diphosphate + ADP-glucose (R00948, EC 2.7.7.27). Catalysed by glucose-1-phosphate adenylyltransferase: glgD (LRHK_2022), glgC (LRHK_2023).
  UDP-L-arabinose <=> UDP-L-arabinofuranose (R09009, EC 5.4.99.9). Catalysed by UDP-galactopyranose mutase: glf.
  D-Mannose => D-Mannose 6-phosphate. Protein N(pi)-phospho-L-histidine + D-Mannose <=> Protein histidine + D-Mannose 6-phosphate (R02630, EC 2.7.1.191). Catalysed by mannose PTS system EIIA component: LRHK_342; mannose PTS system EIIAB component: LRHK_2807, LRHK_2881, LRHK_2942; mannose PTS system EIIC component: LRHK_2809, LRHK_2883, LRHK_2941, LRHK_339, LRHK_500; mannose PTS system EIID component: LRHK_2808, LRHK_2882, LRHK_2940, LRHK_340, LRHK_501.
  D-Glucose => alpha-D-Glucose 6-phosphate. Protein N(pi)-phospho-L-histidine + D-Glucose <=> Protein histidine + alpha-D-Glucose 6-phosphate (R02738, EC 2.7.1.199). Catalysed by sugar PTS system EIIA component: ptbA; maltose/glucose PTS system EIICB component: LRHK_2813.
  N-Acetyl-D-galactosamine => N-Acetyl-D-galactosamine 6-phosphate. N-Acetyl-D-galactosamine + Protein N(pi)-phospho-L-histidine <=> N-Acetyl-D-galactosamine 6-phosphate + Protein histidine (R08366, EC 2.7.1.-). Catalysed by N-acetylgalactosamine PTS system EIIA component: LRHK_2793; N-acetylgalactosamine PTS system EIIB component: agaV (LRHK_2796); N-acetylgalactosamine PTS system EIIC component: LRHK_2795; N-acetylgalactosamine PTS system EIID component: LRHK_2794.
  D-Galactosamine => D-Galactosamine 6-phosphate. D-Galactosamine + Protein N(pi)-phospho-L-histidine <=> D-Galactosamine 6-phosphate + Protein histidine (R08367, EC 2.7.1.-). Catalysed by N-acetylgalactosamine PTS system EIIA component: LRHK_2793.

[Modules complete in this genome]
  UDP-Glc biosynthesis, Glc => UDP-Glc (M00549)
  UDP-Gal biosynthesis, Gal => UDP-Gal (M00554)
  UDP-GlcNAc biosynthesis, prokaryotes, Fru-6P => UDP-GlcNAc (M00909)
  UDP-MurNAc biosynthesis, Fru-6P => UDP-MurNAc (M00995)
  UDP-Galf biosynthesis, UDP-Glc => UDP-Galf (M01004)
